One subsystem of C_perfringens_C36 (behzadk/ParaGEM), a genome-scale metabolic model of an organism or community that the file does not name: 10 reactions and 10 genes.
The model file names no subsystems; reactions are grouped by the subsystem or pathway that their identifiers have in BiGG, VMH, KEGG or MetaCyc, so a group may be only a fragment of its pathway.

reaction | equation | compartment | EC | gene rule | PMID
Aspartate-semialdehyde dehydrogenase | L-Aspartate 4-semialdehyde + Nicotinamide adenine dinucleotide phosphate + Phosphate <=> 4-Phospho-L-aspartate + H+ + Nicotinamide adenine dinucleotide phosphate - reduced | cytosol | 1.2.1.11 | DSM11782_01970 | -
Aspartate kinase | L-Aspartate + ATP <=> 4-Phospho-L-aspartate + ADP | cytosol | 2.7.2.4 | DSM11782_00392 | -
Dihydrodipicolinate synthase | L-Aspartate 4-semialdehyde + Pyruvate => 2,3-Dihydrodipicolinate + H+ + 2 H2O | cytosol | - | DSM11782_01971 | -
Dihydrodipicolinate reductase (NADPH) | 2,3-Dihydrodipicolinate + H+ + Nicotinamide adenine dinucleotide phosphate - reduced => Nicotinamide adenine dinucleotide phosphate + 2,3,4,5-Tetrahydrodipicolinate | cytosol | 1.3.1.26 | DSM11782_01972 | -
Tetrahydrodipicolinate succinylase | H2O + Succinyl-CoA + 2,3,4,5-Tetrahydrodipicolinate => Coenzyme A + N-Succinyl-2-L-amino-6-oxoheptanedioate | cytosol | 2.3.1.117 | DSM11782_01975 | -
Succinyldiaminopimelate transaminase | 2-Oxoglutarate + N-Succinyl-LL-2,6-diaminoheptanedioate <=> L-Glutamate + N-Succinyl-2-L-amino-6-oxoheptanedioate | cytosol | 2.6.1.17 | - | -
Succinyl-diaminopimelate desuccinylase | H2O + N-Succinyl-LL-2,6-diaminoheptanedioate => LL-2,6-Diaminoheptanedioate + Succinate | cytosol | 3.5.1.18 | DSM11782_01405 | -
Diaminopimelate epimerase | LL-2,6-Diaminoheptanedioate <=> Meso-2,6-Diaminoheptanedioate | cytosol | 5.1.1.7 | DSM11782_00467 | -
Diaminopimelate decarboxylase | Meso-2,6-Diaminoheptanedioate + H+ => CO2 + L-Lysine | cytosol | 4.1.1.20 | DSM11782_00297 | -
Lysine decarboxylase | H+ + L-Lysine => 1,5-Diaminopentane + CO2 | cytosol | 4.1.1.18 | DSM11782_00036 or DSM11782_01551 | -

Subsystem: Threonine and Lysine Metabolism